glycine cleavage in an organism or community that the file does not name
Subsystem of bin_038 (David-Lee86/min-com-choc), a genome-scale metabolic model of an organism or community that the file does not name. It holds 3 reactions and 1 gene.

reaction | equation | compartment | EC | gene rule | PMID
S-aminomethyldihydrolipoylprotein:(6S)-tetrahydrofolate aminomethyltransferase (ammonia-forming) | a [glycine-cleavage complex H protein] N6-aminomethyldihydrolipoyl-L-lysine + a tetrahydrofolate <-> a [glycine-cleavage complex H protein] N6-dihydrolipoyl-L-lysine + a 5,10-methylenetetrahydrofolate + ammonium | cytosol | - | - | -
RXN-8629 | a [glycine-cleavage complex H protein] N6-dihydrolipoyl-L-lysine + NAD+ <-> a [glycine-cleavage complex H protein] N6-[(R)-lipoyl]-L-lysine + NADH + H+ | cytosol | - | - | -
P-protein | glycine + a [glycine-cleavage complex H protein] N6-[(R)-lipoyl]-L-lysine + H+ <-> a [glycine-cleavage complex H protein] N6-aminomethyldihydrolipoyl-L-lysine + CO2 | cytosol | - | bin_038_contig6_1648787_1651960_- | -